SRR9205640.asm1 (Gibbons-Lab/2021_microbiome_course_data): Transport, solvent extrusion
Organism: an organism or community that the file does not name
17 reactions and 8 genes.
The model file names no subsystems; reactions are grouped by the subsystem or pathway that their identifiers have in BiGG, VMH, KEGG or MetaCyc, so a group may be only a fragment of its pathway.

reaction | equation | compartment | EC | gene rule | PMID
Ampicilin  transport out via proton antiport TtgABC system  cytoplasmexternal | Ampicillin [cytosol] + H+ [periplasm] -> Ampicillin [extracellular space] + H+ [cytosol] | several | - | k141_62_48 or (k141_13_184 and k141_13_185 and k141_52_97) | -
Ampicilin  transport out via proton antiport TtgABC system  periplasmexternal | Ampicillin [periplasm] + H+ [periplasm] -> Ampicillin [extracellular space] + H+ [cytosol] | several | - | k141_62_48 or (k141_13_184 and k141_13_185 and k141_52_97) | -
Chloramphenicol extrusion | Chloramphenicol [cytosol] + H+ [periplasm] -> Chloramphenicol [extracellular space] + H+ [cytosol] | several | - | k141_62_48 or (k141_13_184 and k141_13_185 and k141_52_97) | -
Chloramphenicol extrusion via ABC system | ATP [cytosol] + Chloramphenicol [cytosol] + H2O [cytosol] -> ADP [cytosol] + Chloramphenicol [extracellular space] + H+ [cytosol] + Phosphate [cytosol] | several | - | k141_17_104 | -
Formaldehyde extrusion pump | Formaldehyde [cytosol] + H+ [periplasm] -> Formaldehyde [extracellular space] + H+ [cytosol] | several | - | k141_17_300 and k141_33_30 | -
Indole transport out via proton antiport  cytosolexternal | H+ [periplasm] + Indole [cytosol] -> H+ [cytosol] + Indole [extracellular space] | several | - | k141_62_48 or (k141_13_184 and k141_13_185 and k141_52_97) | -
Indole transport out via proton antiport  periplasmexternal | H+ [periplasm] + Indole [periplasm] -> H+ [cytosol] + Indole [extracellular space] | several | - | k141_62_48 or (k141_13_184 and k141_13_185 and k141_52_97) | -
M xylene  transport out via proton antiport  cytosolexternal | H+ [periplasm] + M-Xylene [cytosol] -> H+ [cytosol] + M-Xylene [extracellular space] | several | - | k141_62_48 or (k141_13_184 and k141_13_185 and k141_52_97) | -
M xylene transport out via proton antiport  periplasmexternal | H+ [periplasm] + M-Xylene [periplasm] -> H+ [cytosol] + M-Xylene [extracellular space] | several | - | k141_62_48 or (k141_13_184 and k141_13_185 and k141_52_97) | -
Phenylethanol extrusiont via ABC system | ATP [cytosol] + H2O [cytosol] + Phenylethyl alcohol [cytosol] -> ADP [cytosol] + H+ [cytosol] + Phenylethyl alcohol [extracellular space] + Phosphate [cytosol] | several | - | k141_17_104 | -
P xylene  transport out via proton antiport  cytosolexternal | H+ [periplasm] + P-methyltoluene [cytosol] -> H+ [cytosol] + P-methyltoluene [extracellular space] | several | - | k141_62_48 or (k141_13_184 and k141_13_185 and k141_52_97) | -
P xylene transport out via proton antiport  periplasmexternal | H+ [periplasm] + P-methyltoluene [periplasm] -> H+ [cytosol] + P-methyltoluene [extracellular space] | several | - | k141_62_48 or (k141_13_184 and k141_13_185 and k141_52_97) | -
Toluene  transport out via proton antiport  cytosolexternal | H+ [periplasm] + Toluene [cytosol] -> H+ [cytosol] + Toluene [extracellular space] | several | - | k141_62_48 or (k141_13_184 and k141_13_185 and k141_52_97) | -
Toluene  transport out via proton antiport  cytosolperiplasm | H+ [periplasm] + Toluene [cytosol] -> H+ [cytosol] + Toluene [periplasm] | several | - | k141_13_166 | -
Toluene transport out via proton antiport  periplasmexternal | H+ [periplasm] + Toluene [periplasm] -> H+ [cytosol] + Toluene [extracellular space] | several | - | k141_62_48 or (k141_13_184 and k141_13_185 and k141_52_97) | -
Tetracycline transport via TtgABC  system | H+ [periplasm] + Tetracycline [cytosol] -> H+ [cytosol] + Tetracycline [extracellular space] | several | - | k141_62_48 or (k141_13_184 and k141_13_185 and k141_52_97) | -
Tetracycline Efflux  MSF | H+ [periplasm] + Tetracycline [cytosol] -> H+ [cytosol] + Tetracycline [periplasm] | several | - | k141_13_166 | -

Genes: k141_62_48, k141_13_184, k141_13_185, k141_52_97, k141_17_104, k141_17_300, k141_33_30, k141_13_166